Alanine, aspartate and glutamate metabolism in an organism or community that the file does not name
Subsystem of 2015_04_09_model (marichards/methanococcus), a genome-scale metabolic model of an organism or community that the file does not name. It holds 10 reactions and 14 genes.
The model file names no subsystems; reactions are grouped by the subsystem or pathway that their identifiers have in BiGG, VMH, KEGG or MetaCyc, so a group may be only a fragment of its pathway.

1. L-Citrulline:L-aspartate ligase (AMP-forming) (rxn01434_c0), EC 6.3.4.5
   ATP + L-Aspartate + Citrulline ⇌ L-Argininosuccinate + PPi + AMP  (cytosol)
   Genes: mmp0073

2. N-(L-Argininosuccinate) arginie-lyase (rxn00802_c0), EC 4.3.2.1
   L-Argininosuccinate ⇌ Fumarate + L-Arginine  (cytosol)
   Genes: mmp0013

3. L-Alanine:NAD+ oxidoreductase (deaminating) (rxn00278_c0), EC 1.4.1.1
   H2O + L-Alanine + NAD ⇌ H + NADH + NH3 + Pyruvate  (cytosol)
   Genes: mmp1513

4. L-Alanine:glyoxylate aminotransferase (rxn00272_c0), EC 2.6.1.44
   L-Alanine + Glyoxalate ⇌ Glycine + Pyruvate  (cytosol)

5. L-Aspartate:ammonia ligase (AMP-forming) (rxn00340_c0), EC 6.3.1.1
   ATP + L-Aspartate + NH3 → PPi + AMP + L-Asparagine  (cytosol)
   Genes: mmp0918

6. L-Glutamate:ammonia ligase (ADP-forming) (rxn00187_c0), EC 6.3.1.2
   ATP + NH3 + L-Glutamate → H + Phosphate + ADP + L-Glutamine  (cytosol)
   Genes: mmp1206

7. L-Glutamine:D-fructose-6-phosphate aminotransferase (hexose (rxn00555_c0), EC 2.6.1.16
   D-fructose-6-phosphate + L-Glutamine ⇌ L-Glutamate + D-Glucosamine_phosphate  (cytosol)
   Genes: mmp1680

8. L-Aspartate:2-oxoglutarate aminotransferase (rxn00260_c0), EC 2.6.1.1
   L-Aspartate + 2-Oxoglutarate ⇌ Oxaloacetate + L-Glutamate  (cytosol)
   Genes: mmp1396 or mmp1216 or mmp1072 or mmp0391 or mmp1527

9. L-Glutamate:NADP+ oxidoreductase (transaminating) (rxn00085_c0), EC 1.4.1.13
   NADP + 2 L-Glutamate ⇌ H + NADPH + L-Glutamine + 2-Oxoglutarate  (cytosol)
   Genes: mmp0082 and mmp0081 and mmp0080

10. L-aspartate:L-glutamine amido-ligase (AMP-forming) (rxn00416_c0), EC 6.3.5.4
   H2O + ATP + L-Aspartate + L-Glutamine → PPi + L-Glutamate + AMP + L-Asparagine  (cytosol)
   Genes: mmp0918